EMBL GEMs Anaerosalibacter massiliensis: Valine, leucine and isoleucine degradation
Organism: Anaerosalibacter massiliensis
3 reactions and 2 genes.
The model file names no subsystems; reactions are grouped by the subsystem or pathway that their identifiers have in BiGG, VMH, KEGG or MetaCyc, so a group may be only a fragment of its pathway.

1. 2 Methylprop 2 enoyl CoA  2 Methylbut 2 enoyl CoA (ECOAH9ir), EC 4.2.1.17
   H2O + Trans-2-Methylbut-2-enoyl-CoA <-> (S)-3-Hydroxy-2-methylbutyryl-CoA  (cytosol)
   Genes: WP_042683413.1

2. 3 hydroxyacyl CoA dehydrogenase  2 Methylacetoacetyl CoA (HACD9), EC 1.1.1.35
   NAD+ + (S)-3-Hydroxy-2-methylbutyryl-CoA <-> H+ + NADH + 2-Methyl-3-acetoacetyl-CoA  (cytosol)

3. 2-Methylacetyl-CoA thiolase (MACCOAT), EC 2.3.1.9
   CoA + 2-Methyl-3-acetoacetyl-CoA -> Acetyl-CoA + Propanoyl-CoA  (cytosol)
   Genes: WP_042678749.1

Genes: WP_042683413.1, WP_042678749.1